Bacteroides sp. 3_2_5 (cgj-tang/MAMBO_MCMC_run): Alternate Carbon Metabolism
Organism: Bacteroides sp.
43 reactions and 80 genes.
The model file names no subsystems; reactions are grouped by the subsystem or pathway that their identifiers have in BiGG, VMH, KEGG or MetaCyc, so a group may be only a fragment of its pathway.

- D-ribulose 5-phosphate(2-) ⇌ D-Arabinose 5-phosphate in the cytosol. arabinose-5-phosphate isomerase (EC 5.3.1.13), encoded by 0000000.0.peg.995 [g22].
- N-acetylneuraminate → N-acetyl-D-mannosamine + pyruvate in the cytosol. N-Acetylneuraminate lyase (EC 4.1.3.3), encoded by 0000000.0.peg.4 [g44].
- N-acetyl-D-glucosamine 6-phosphate(2-) + H2O → acetate + D-Glucosamine 6-phosphate in the cytosol. N-acetylglucosamine-6-phosphate deacetylase (EC 3.5.1.25), encoded by 0000000.0.peg.1606 [g72] or 0000000.0.peg.1826 [g73].
- D-Glucosamine 6-phosphate + H2O → D-Fructose 6-phosphate + Ammonium in the cytosol. glucosamine-6-phosphate deaminase (EC 3.5.99.6), encoded by 0000000.0.peg.1565 [g322] or 0000000.0.peg.1827 [g323].
- D-Mannose 6-phosphate ⇌ D-Fructose 6-phosphate in the cytosol. mannose-6-phosphate isomerase (EC 5.3.1.8), encoded by 0000000.0.peg.55 [g460].
- methanol + NAD+ ⇌ formaldehyde + H+ + NADH in the cytosol. alcohol dehydrogenase (methanol) (EC 1.1.1.1), no gene assigned.
- Maltose + maltotriose → D-glucose + Maltotetraose in the cytosol. Amylomaltase (maltotriose) (EC 2.4.1.25), encoded by 0000000.0.peg.3159 [g107].
- D-glucose ⇌ D-Fructose in the cytosol. xylose isomerase (EC 5.3.1.5), encoded by 0000000.0.peg.2459 [g734].
- ATP + D-Fructose → ADP + D-Fructose 6-phosphate + H+ in the cytosol. hexokinase (D-fructose:ATP) (EC 2.7.1.1), encoded by 0000000.0.peg.2064 [g376] or 0000000.0.peg.996 [g377].
- Maltose + Maltotetraose → D-glucose + maltopentaose in the cytosol. Amylomaltase (maltotetraose) (EC 2.4.1.25), encoded by 0000000.0.peg.3159 [g107].
- Maltose + maltopentaose → D-glucose + Maltohexaose in the cytosol. Amylomaltase (maltopentaose) (EC 2.4.1.25), encoded by 0000000.0.peg.3159 [g107].
- Maltose + Maltohexaose → D-glucose + maltoheptaose in the cytosol. Amylomaltase (maltohexaose) (EC 2.4.1.25), encoded by 0000000.0.peg.3159 [g107].
- ATP + 2-deoxy-D-ribose → 2-deoxy-D-ribose 5-phosphate(2-) + ADP + H+ in the cytosol. Deoxyribokinase (EC 2.7.1.15), encoded by 0000000.0.peg.3430 [g260].
- L-fucose ⇌ L-fuculose in the cytosol. L-fucose isomerase (EC 5.3.1.25), encoded by 0000000.0.peg.916 [g293].
- ATP + L-fuculose → ADP + L-Fuculose 1-phosphate + H+ in the cytosol. L-fuculokinase (EC 2.7.1.51), encoded by 0000000.0.peg.913 [g294].
- L-Fuculose 1-phosphate ⇌ Dihydroxyacetone phosphate + (S)-lactaldehyde in the cytosol. L-fuculose 1-phosphate aldolase (EC 4.1.2.17), encoded by 0000000.0.peg.914 [g295].
- Dihydroxyacetone phosphate + H2O → glycerone + phosphate in the cytosol. alkaline phosphatase (EC 3.1.3.1), encoded by 0000000.0.peg.1482 [g17] or 0000000.0.peg.3624 [g18] or (0000000.0.peg.674 [g19] and 0000000.0.peg.675 [g20]).
- Glycerol 3-phosphate + NADP+ ⇌ Dihydroxyacetone phosphate + H+ + NADPH in the cytosol. glycerol-3-phosphate dehydrogenase (NADP) (EC 1.1.1.94), encoded by 0000000.0.peg.3094 [g319].
- H+ + (S)-lactaldehyde + NADH ⇌ (S)-propane-1,2-diol + NAD+ in the cytosol. lacaldehyde reductase (S-propane-1,2-diol forming) (EC 1.1.1.77), encoded by 0000000.0.peg.915 [g441].
- H2O + Sucrose 6-phosphate → D-Fructose + D-Glucose 6-phosphate in the cytosol. beta-fructofuranosidase (EC 3.2.1.26), encoded by 0000000.0.peg.1165 [g300] or 0000000.0.peg.2066 [g301].
- D-Glucose 1-phosphate ⇌ D-Glucose 6-phosphate in the cytosol. phosphoglucomutase (EC 5.4.2.2), encoded by 0000000.0.peg.215 [g566].
- H2O + Melibiose → D-Galactose + D-glucose in the cytosol. a-galactosidase (melibiose) (EC 3.2.1.22), encoded by 0000000.0.peg.208 [g329] or 0000000.0.peg.3413 [g330] or 0000000.0.peg.620 [g331] or 0000000.0.peg.893 [g332] or 0000000.0.peg.898 [g333].
- D-glucuronate ⇌ D-Fructuronate in the cytosol. glucuronate isomerase (D-glucuronate) (EC 5.3.1.12), encoded by 0000000.0.peg.2488 [g371].
- D-Mannonate + NAD+ ⇌ D-Fructuronate + H+ + NADH in the cytosol. Mannonate oxidoreductase (EC 1.1.1.57), encoded by 0000000.0.peg.989 [g461].
- D-Galacturonate ⇌ D-Tagaturonate in the cytosol. glucuronate isomerase (D-galacturonate) (EC 5.3.1.12), encoded by 0000000.0.peg.2488 [g371].
- H2O + Lactose → D-Galactose + D-glucose in the cytosol. b-galactosidase (EC 3.2.1.23), encoded by 0000000.0.peg.1087 [g422] or (0000000.0.peg.1965 [g423] and 0000000.0.peg.1966 [g424]) or 0000000.0.peg.2100 [g425] or 0000000.0.peg.256 [g426] or 0000000.0.peg.261 [g427] or 0000000.0.peg.3213 [g428] or 0000000.0.peg.350 [g429] or 0000000.0.peg.3747 [g430] or 0000000.0.peg.4085 [g431] or 0000000.0.peg.4352 [g432] or 0000000.0.peg.459 [g433] or 0000000.0.peg.47 [g434] or (0000000.0.peg.545 [g435] and 0000000.0.peg.546 [g436]) or 0000000.0.peg.798 [g437] or 0000000.0.peg.841 [g438] or 0000000.0.peg.845 [g439] or 0000000.0.peg.974 [g440].
- Acetyl-CoA + Maltose ⇌ Acetyl-maltose + CoA in the cytosol. maltose O-acetyltransferase (EC 2.3.1.79), encoded by 0000000.0.peg.2766 [g455] or 0000000.0.peg.3770 [g456] or 0000000.0.peg.4087 [g457].
- (R)-methylmalonyl-CoA(5-) ⇌ (S)-methylmalonyl-CoA(5-) in the cytosol. methylmalonyl-CoA epimerase (EC 5.1.99.1), encoded by 0000000.0.peg.2012 [g479].
- H+ + (S)-methylmalonyl-CoA(5-) → CO2 + Propanoyl-CoA in the cytosol. Methylmalonyl-CoA decarboxylase (EC 4.1.1.9), encoded by 0000000.0.peg.1418 [g476] or (0000000.0.peg.2013 [g477] and 0000000.0.peg.2016 [g478]).
- phosphate + Propanoyl-CoA → CoA + Propanoyl phosphate in the cytosol. Phosphate acetyltransferase (EC 2.3.1.8), encoded by 0000000.0.peg.678 [g603].
- ADP + Propanoyl phosphate ⇌ ATP + propionate in the cytosol. Propionate kinase (EC 2.7.2.1), encoded by 0000000.0.peg.677 [g42].
- D-Mannonate → 2-Dehydro-3-deoxy-D-gluconate + H2O in the cytosol. D-mannonate hydrolyase (EC 4.2.1.8), encoded by 0000000.0.peg.990 [g482].
- 2-Dehydro-3-deoxy-D-gluconate + ATP → 2-Dehydro-3-deoxy-D-gluconate 6-phosphate + ADP + H+ in the cytosol. 2-dehydro-3-deoxygluconokinase (EC 2.7.1.178, 2.7.1.45), encoded by 457392.3.peg.3913 [g230].
- 2-Oxobutanoate + CoA → Formate + Propanoyl-CoA in the cytosol. 2-Oxobutanoate formate lyase (EC 2.3.1.54), encoded by 0000000.0.peg.1223 [g525] or 0000000.0.peg.3421 [g526].
- ATP + D-Tagatose 6-phosphate → ADP + H+ + D-Tagatose 1,6-biphosphate in the cytosol. Phosphofructokinase (EC 2.7.1.11), encoded by 0000000.0.peg.3027 [g552] or 0000000.0.peg.952 [g553].
- 2-phosphonatoglycolate(3-) + H2O → glycolate + phosphate in the cytosol. Phosphoglycolate phosphatase (EC 3.1.3.18), encoded by 0000000.0.peg.1537 [g562] or 0000000.0.peg.312 [g563].
- D-Mannose 1-phosphate ⇌ D-Mannose 6-phosphate in the cytosol. phosphomannomutase (EC 5.4.2.8), encoded by 0000000.0.peg.3214 [g577].
- ATP + D-ribose → ADP + H+ + alpha-D-Ribose 5-phosphate in the cytosol. ribokinase (EC 2.7.1.15), encoded by 0000000.0.peg.3430 [g260].
- H2O + Trehalose → 2 D-glucose in the cytosol. alpha,alpha-trehalase (EC 3.2.1.28), encoded by 0000000.0.peg.3625 [g685].
- 2-Hydroxy-3-oxopropanoate + H+ + NADH ⇌ D-glycerate + NAD+ in the cytosol. tartronate semialdehyde reductase (EC 1.1.1.60), no gene assigned.
- UDPglucose ⇌ UDP-D-galactose(2-) in the cytosol. UDPglucose 4-epimerase (EC 5.1.3.2), encoded by 0000000.0.peg.1445 [g696] or 0000000.0.peg.149 [g697] or 0000000.0.peg.2725 [g698] or 0000000.0.peg.2948 [g699] or (0000000.0.peg.3192 [g700] and 0000000.0.peg.3193 [g701]) or 0000000.0.peg.3238 [g702] or 0000000.0.peg.3696 [g703] or 0000000.0.peg.3708 [g704] or 0000000.0.peg.4020 [g705].
- aldehydo-D-xylose ⇌ D-xylulose in the cytosol. xylose isomerase (EC 5.3.1.5), encoded by 0000000.0.peg.2459 [g734].
- ATP + D-xylulose → ADP + H+ + D-xylulose 5-phosphate(2-) in the cytosol. xylulokinase (EC 2.7.1.17), encoded by 0000000.0.peg.2458 [g735].

Genes: 0000000.0.peg.995, 0000000.0.peg.4, 0000000.0.peg.1606, 0000000.0.peg.1826, 0000000.0.peg.1482, 0000000.0.peg.3624, 0000000.0.peg.674, 0000000.0.peg.675, 0000000.0.peg.3159, 457392.3.peg.3913, 0000000.0.peg.3430, 0000000.0.peg.916, 0000000.0.peg.913, 0000000.0.peg.914, 0000000.0.peg.1165, 0000000.0.peg.2066, 0000000.0.peg.3094, 0000000.0.peg.1565, 0000000.0.peg.1827, 0000000.0.peg.208, 0000000.0.peg.3413, 0000000.0.peg.620, 0000000.0.peg.893, 0000000.0.peg.898, 0000000.0.peg.2488, 0000000.0.peg.2064, 0000000.0.peg.996, 0000000.0.peg.1087, 0000000.0.peg.1965, 0000000.0.peg.1966, 0000000.0.peg.2100, 0000000.0.peg.256, 0000000.0.peg.261, 0000000.0.peg.3213, 0000000.0.peg.350, 0000000.0.peg.3747, 0000000.0.peg.4085, 0000000.0.peg.4352, 0000000.0.peg.459, 0000000.0.peg.47, 0000000.0.peg.545, 0000000.0.peg.546, 0000000.0.peg.798, 0000000.0.peg.841, 0000000.0.peg.845, 0000000.0.peg.974, 0000000.0.peg.915, 0000000.0.peg.2766, 0000000.0.peg.3770, 0000000.0.peg.4087, 0000000.0.peg.55, 0000000.0.peg.989, 0000000.0.peg.1418, 0000000.0.peg.2013, 0000000.0.peg.2016, 0000000.0.peg.2012, 0000000.0.peg.990, 0000000.0.peg.1223, 0000000.0.peg.3421, 0000000.0.peg.3027, 0000000.0.peg.952, 0000000.0.peg.1537, 0000000.0.peg.312, 0000000.0.peg.215, 0000000.0.peg.3214, 0000000.0.peg.677, 0000000.0.peg.678, 0000000.0.peg.3625, 0000000.0.peg.1445, 0000000.0.peg.149, 0000000.0.peg.2725, 0000000.0.peg.2948, 0000000.0.peg.3192, 0000000.0.peg.3193, 0000000.0.peg.3238, 0000000.0.peg.3696, 0000000.0.peg.3708, 0000000.0.peg.4020, 0000000.0.peg.2459, 0000000.0.peg.2458